A KEGG organism pathway
Organism: Candidatus Francisella endociliophora (Prokaryotes > Bacteria > other Gammaproteobacteria > Francisella)
Projected from a reference pathway through KEGG orthologs, so not all of it need apply to this organism.
Only part of this genome's gene assignments is listed here.

Reaction sequence 1
(1) Octanoyl-[acp] => [Lipoyl-carrier protein E2]-N6-octanoyl-L-lysine. Octanoyl-[acp] + Lipoyl-carrier protein E2 <=> [Lipoyl-carrier protein E2]-N6-octanoyl-L-lysine + Acyl-carrier protein (R12427, EC 2.3.1.181). Catalysed by lipoyl(octanoyl) transferase: LO80_00815.
(2) [Lipoyl-carrier protein E2]-N6-octanoyl-L-lysine => Enzyme N6-(dihydrolipoyl)lysine. [Lipoyl-carrier protein E2]-N6-octanoyl-L-lysine + [Fe-S] cluster scaffold protein carrying a [4Fe-4S]2+ cluster + 2 S-Adenosyl-L-methionine + 2 Reduced [2Fe-2S] ferredoxin + 8 H+ <=> Enzyme N6-(dihydrolipoyl)lysine + [Fe-S] cluster scaffold protein + 2 Hydrogen sulfide + 4 Fe2+ + 2 L-Methionine + 2 5'-Deoxyadenosine + 2 Oxidized [2Fe-2S] ferredoxin (R12423, EC 2.8.1.8). Catalysed by lipoyl synthase: LO80_09770.
(3) From the substrate of step 1: Octanoyl-[acp] => [Glycine cleavage system H]-N6-octanoyl-L-lysine. Octanoyl-[acp] + Glycine cleavage system H <=> [Glycine cleavage system H]-N6-octanoyl-L-lysine + Acyl-carrier protein (R12428, EC 2.3.1.181). Catalysed by lipoyl(octanoyl) transferase: LO80_00815.
(4) [Glycine cleavage system H]-N6-octanoyl-L-lysine => Dihydrolipoylprotein. [Glycine cleavage system H]-N6-octanoyl-L-lysine + [Fe-S] cluster scaffold protein carrying a [4Fe-4S]2+ cluster + 2 S-Adenosyl-L-methionine + 2 Reduced [2Fe-2S] ferredoxin + 8 H+ <=> Dihydrolipoylprotein + [Fe-S] cluster scaffold protein + 2 Hydrogen sulfide + 4 Fe2+ + 2 L-Methionine + 2 5'-Deoxyadenosine + 2 Oxidized [2Fe-2S] ferredoxin (R12424, EC 2.8.1.8). Catalysed by lipoyl synthase: LO80_09770.

Reaction sequence 2 (genes listed for only part of it)
(1) Pantothenate => D-4'-Phosphopantothenate. Reaction R03018.
(2) D-4'-Phosphopantothenate => (R)-4'-Phosphopantothenoyl-L-cysteine. CTP + D-4'-Phosphopantothenate + L-Cysteine <=> CMP + Diphosphate + (R)-4'-Phosphopantothenoyl-L-cysteine (R04231, EC 6.3.2.5). Catalysed by phosphopantothenoylcysteine decarboxylase / phosphopantothenate---cysteine ligase: LO80_00460.
(3) (R)-4'-Phosphopantothenoyl-L-cysteine => Pantetheine 4'-phosphate. (R)-4'-Phosphopantothenoyl-L-cysteine <=> Pantetheine 4'-phosphate + CO2 (R03269, EC 4.1.1.36). Catalysed by phosphopantothenoylcysteine decarboxylase / phosphopantothenate---cysteine ligase: LO80_00460.
(4) Pantetheine 4'-phosphate => Dephospho-CoA. Reaction R03035.
(5) Dephospho-CoA => CoA. ATP + Dephospho-CoA <=> ADP + CoA (R00130, EC 2.7.1.24). Catalysed by dephospho-CoA kinase: coaE (LO80_08175).

Reaction sequence 3
(1) L-Glutamate => gamma-L-Glutamyl-L-cysteine. ATP + L-Glutamate + L-Cysteine <=> ADP + Orthophosphate + gamma-L-Glutamyl-L-cysteine (R00894, EC 6.3.2.2). Catalysed by glutamate---cysteine ligase: LO80_07635.
(2) gamma-L-Glutamyl-L-cysteine => Glutathione. ATP + gamma-L-Glutamyl-L-cysteine + Glycine <=> ADP + Orthophosphate + Glutathione (R00497, EC 6.3.2.3). Catalysed by glutathione synthase: LO80_01330.

Reaction sequence 4 (genes listed for only part of it)
(1) UMP <=> UDP. ATP + UMP <=> ADP + UDP (R00158, EC 2.7.4.22). Catalysed by uridylate kinase: LO80_07395.
(2) UDP <=> UTP. Reaction R00156.
(3) UTP => CTP. ATP + UTP + Ammonia <=> ADP + Orthophosphate + CTP (R00571, EC 6.3.4.2). Catalysed by CTP synthase: pyrG (LO80_07600). Alternatively: ATP + UTP + L-Glutamine + H2O <=> ADP + Orthophosphate + CTP + L-Glutamate (R00573, EC 6.3.4.2). Catalysed by CTP synthase: pyrG.
(4) CTP <=> CDP. Reaction R00570.

Further reactions
  Hydroxymethylbilane => Uroporphyrinogen III. Hydroxymethylbilane <=> Uroporphyrinogen III + H2O (R03165, EC 4.2.1.75). Catalysed by uroporphyrinogen-III synthase: LO80_08750.
  Uroporphyrinogen III => Coproporphyrinogen III. Uroporphyrinogen III <=> Coproporphyrinogen III + 4 CO2 (R03197, EC 4.1.1.37). Catalysed by uroporphyrinogen decarboxylase: hemE (LO80_05605).
  Protoporphyrin => Heme. Protoporphyrin + Fe2+ <=> Heme + 2 H+ (R00310, EC 4.98.1.1). Catalysed by protoporphyrin/coproporphyrin ferrochelatase: hemH (LO80_00470).
  3-Ketoglutaryl-[acp] methyl ester => 3-Hydroxyglutaryl-[acp] methyl ester. 3-Ketoglutaryl-[acp] methyl ester + NADPH + H+ <=> 3-Hydroxyglutaryl-[acp] methyl ester + NADP+ (R10116, EC 1.1.1.100). Catalysed by 3-oxoacyl-[acyl-carrier protein] reductase: fabG (LO80_08900).
  3-Ketopimeloyl-[acp] methyl ester => 3-Hydroxypimeloyl-[acp] methyl ester. 3-Ketopimeloyl-[acp] methyl ester + NADPH + H+ <=> 3-Hydroxypimeloyl-[acp] methyl ester + NADP+ (R10120, EC 1.1.1.100). Catalysed by 3-oxoacyl-[acyl-carrier protein] reductase: fabG.
  Pimeloyl-[acyl-carrier protein] methyl ester => Pimeloyl-[acyl-carrier protein]. Pimeloyl-[acyl-carrier protein] methyl ester + H2O <=> Pimeloyl-[acyl-carrier protein] + Methanol (R09725, EC 3.1.1.85). Catalysed by pimeloyl-[acyl-carrier protein] methyl ester esterase: LO80_01280.
  Riboflavin => FMN. ATP + Riboflavin <=> ADP + FMN (R00549, EC 2.7.1.26). Catalysed by riboflavin kinase / FMN adenylyltransferase: LO80_04320.
  FMN => FAD. ATP + FMN <=> Diphosphate + FAD (R00161, EC 2.7.7.2). Catalysed by riboflavin kinase / FMN adenylyltransferase: LO80_04320.
  Demethylmenaquinol => Menaquinol. Demethylmenaquinol + S-Adenosyl-L-methionine <=> Menaquinol + S-Adenosyl-L-homocysteine (R09736, EC 2.1.1.163). Catalysed by demethylmenaquinone methyltransferase / 2-methoxy-6-polyprenyl-1,4-benzoquinol methylase: ubiE (LO80_04220).
  2-Methoxy-6-all-trans-polyprenyl-1,4-benzoquinol => 5-Methoxy-2-methyl-3-(all-trans-polyprenyl)benzene-1,4-diol. S-Adenosyl-L-methionine + 2-Methoxy-6-all-trans-polyprenyl-1,4-benzoquinol <=> S-Adenosyl-L-homocysteine + 5-Methoxy-2-methyl-3-(all-trans-polyprenyl)benzene-1,4-diol (R09737, EC 2.1.1.201). Catalysed by demethylmenaquinone methyltransferase / 2-methoxy-6-polyprenyl-1,4-benzoquinol methylase: ubiE.
  Coproporphyrin III => Fe-coproporphyrin III. Fe-coproporphyrin III + 2 H+ <=> Coproporphyrin III + Fe2+ (R11329, EC 4.99.1.9). Catalysed by protoporphyrin/coproporphyrin ferrochelatase: hemH.
  D-Fructose 6-phosphate => D-Mannose 6-phosphate. D-Mannose 6-phosphate <=> D-Fructose 6-phosphate (R00772, EC 5.3.1.8). Catalysed by mannose-6-phosphate isomerase: LO80_04505.
  7,8-Dihydroneopterin => 6-(Hydroxymethyl)-7,8-dihydropterin. 7,8-Dihydroneopterin <=> Glycolaldehyde + 6-(Hydroxymethyl)-7,8-dihydropterin (R03504, EC 4.1.2.25). Catalysed by 7,8-dihydroneopterin aldolase/epimerase/oxygenase: LO80_01270.
  Dihydropteroate => Dihydrofolate. ATP + Dihydropteroate + L-Glutamate <=> ADP + Orthophosphate + Dihydrofolate (R02237, EC 6.3.2.12, 6.3.2.17). Catalysed by dihydrofolate synthase / folylpolyglutamate synthase: LO80_07615.
  D-Glucose 1-phosphate => UDP-glucose. UTP + D-Glucose 1-phosphate <=> Diphosphate + UDP-glucose (R00289, EC 2.7.7.9). Catalysed by UTP--glucose-1-phosphate uridylyltransferase: LO80_00280.
  Thiamine => Thiamin diphosphate. ATP + Thiamine <=> AMP + Thiamin diphosphate (R00619, EC 2.7.6.2). Catalysed by thiamine pyrophosphokinase: LO80_09160.
  L-Glutamine => Carbamoyl phosphate. 2 ATP + L-Glutamine + HCO3- + H2O <=> 2 ADP + Orthophosphate + L-Glutamate + Carbamoyl phosphate (R00575, EC 6.3.5.5). Catalysed by carbamoyl-phosphate synthase large subunit: LO80_05930.
  Carbamoyl phosphate => N-Carbamoyl-L-aspartate. Carbamoyl phosphate + L-Aspartate <=> Orthophosphate + N-Carbamoyl-L-aspartate (R01397, EC 2.1.3.2). Catalysed by aspartate carbamoyltransferase catalytic subunit: LO80_05940.
  Orotate + 5-Phospho-alpha-D-ribose 1-diphosphate => Orotidine 5'-phosphate. Orotidine 5'-phosphate + Diphosphate <=> Orotate + 5-Phospho-alpha-D-ribose 1-diphosphate (R01870, EC 2.4.2.10). Catalysed by orotate phosphoribosyltransferase: pyrE (LO80_03855).
  AMP => ADP. ATP + AMP <=> 2 ADP (R00127, EC 2.7.4.3). Catalysed by adenylate kinase: adk (LO80_00395).
  Tetrahydrofolate => 5,10-Methylenetetrahydrofolate. 5,10-Methylenetetrahydrofolate + Glycine + H2O <=> Tetrahydrofolate + L-Serine (R00945, EC 2.1.2.1). Catalysed by glycine hydroxymethyltransferase: glyA (LO80_02925).
  GTP => 7,8-Dihydroneopterin 3'-triphosphate. GTP + H2O <=> 7,8-Dihydroneopterin 3'-triphosphate + Formate (R00424, EC 3.5.4.16). Catalysed by GTP cyclohydrolase IA: LO80_01235.
  Tetrahydrofolate <=> THF-L-glutamate. ATP + Tetrahydrofolate + L-Glutamate <=> ADP + Orthophosphate + THF-L-glutamate (R00942, EC 6.3.2.17). Catalysed by dihydrofolate synthase / folylpolyglutamate synthase: LO80_07615.
  Octanoic acid => [Lipoyl-carrier protein E2]-N6-octanoyl-L-lysine. ATP + Octanoic acid + Lipoyl-carrier protein E2 <=> [Lipoyl-carrier protein E2]-N6-octanoyl-L-lysine + AMP + Diphosphate (R12429, EC 6.3.1.20). Catalysed by lipoate---protein ligase: LO80_00145.
  THF-polyglutamate <=> THF-polyglutamate. ATP + THF-polyglutamate(n) + L-Glutamate <=> ADP + Orthophosphate + THF-polyglutamate(n+1) (R04241, EC 6.3.2.17). Catalysed by dihydrofolate synthase / folylpolyglutamate synthase: LO80_07615.

Name of this pathway: Biosynthesis of cofactors - Candidatus Francisella endociliophora
KEGG pathway frf01240
Class: Pathway map

Modules complete in this genome
  Adenine ribonucleotide biosynthesis, IMP => ADP,ATP (M00049)
  Glutathione biosynthesis, glutamate => glutathione (M00118)
  Coenzyme A biosynthesis, pantothenate => CoA (M00120)
  Pimeloyl-ACP biosynthesis, BioC-BioH pathway, malonyl-ACP => pimeloyl-ACP (M00572)
  Lipoic acid biosynthesis, plants and bacteria, octanoyl-ACP => dihydrolipoyl-E2/H (M00881)
